Cardiolipin Biosynthesis CL(i-13:0/a-25:0/i-22:0/i-16:0)[rac] (SMP0428171)

Organism: Mus musculus
Category: Metabolite Pathway / Metabolic

Reactions among these elements
1. Dihydroxyacetone phosphate + NADH => Glycerol 3-phosphate + NAD; catalyst: Glycerol-3-phosphate dehydrogenase [NAD(+)], cytoplasmic (Gpd1)
2. Isotridecanoyl-CoA + Glycerol 3-phosphate => Coenzyme A + LysoPA(i-13:0/0:0); catalyst: Glycerol-3-phosphate acyltransferase
3. LysoPA(i-13:0/0:0) + Anteisopentacosanoyl-CoA => PA(i-13:0/a-25:0) + Coenzyme A; catalyst: 1-Acyl-sn-glycerol-3-phosphate acyltransferase epsilon
4. Cytidine triphosphate + PA(i-13:0/a-25:0) => Pyrophosphate + CDP-DG(i-13:0/a-25:0); catalyst: Phosphatidate cytidylyltransferase 2
5. CDP-DG(i-13:0/a-25:0) + Glycerol 3-phosphate => PGP(i-13:0/a-25:0) + Cytidine monophosphate; catalyst: CDP-diacylglycerol--glycerol-3-phosphate 3-phosphatidyltransferase, mitochondrial

Proteins
Glycerol-3-phosphate dehydrogenase [NAD(+)], cytoplasmic (Gpd1, P13707); Glycerol-3-phosphate dehydrogenase [NAD(+)], cytoplasmic (Gpd1, Q5DTS5); 1-Acyl-sn-glycerol-3-phosphate acyltransferase epsilon (Agpat5, Q9D1E8); 1-acyl-sn-glycerol-3-phosphate acyltransferase epsilon (Agpat5, Q8CGN6); Phosphatidate cytidylyltransferase 2 (Cds2, Q99L43); Phosphatidate cytidylyltransferase 2 (Cds2, Q6NSU1); CDP-diacylglycerol--glycerol-3-phosphate 3-phosphatidyltransferase, mitochondrial (Pgs1, Q8BHF7); CDP-diacylglycerol--glycerol-3-phosphate 3-phosphatidyltransferase, mitochondrial (Pgs1, Q8R4R7); Phosphatidylglycerophosphatase and protein-tyrosine phosphatase 1 (Ptpmt1, Q66GT5); Phosphatidylglycerophosphatase and protein-tyrosine phosphatase 1 (Ptpmt1, Q9D622); Glycerol-3-phosphate acyltransferase; Cardiolipin synthase

Genes in the diagram
Gpam, Crls1

Metabolites
Anteisopentacosanoyl-CoA; CDP-DG(i-13:0/a-25:0); CDP-DG(i-22:0/i-16:0); Coenzyme A; Cytidine monophosphate; Cytidine triphosphate; Dihydroxyacetone phosphate; Glycerol 3-phosphate; Hydrogen Ion; Isotridecanoyl-CoA; LysoPA(i-13:0/0:0); NAD; NADH; PA(i-13:0/a-25:0); PG(16:0/16:0); PGP(i-13:0/a-25:0); Phosphate; Pyrophosphate; Water

Summary
Cardiolipin (CL) is an important component of the inner mitochondrial membrane where it constitutes about 20% of the total lipid composition. It is essential for the optimal function of numerous enzymes that are involved in mitochondrial energy metabolism (Wikipedia). Cardiolipin biosynthesis occurs mainly in the mitochondria, but there also exists an alternative synthesis route for CDP-diacylglycerol that takes place in the endoplasmic reticulum. This second route may supplement this pathway. All membrane-localized enzymes are coloured dark green in the image. First, dihydroxyacetone phosphate (or glycerone phosphate) from glycolysis is used by the cytosolic enzyme glycerol-3-phosphate dehydrogenase [NAD(+)] to synthesize sn-glycerol 3-phosphate. Second, the mitochondrial outer membrane enzyme glycerol-3-phosphate acyltransferase esterifies an acyl-group to the sn-1 position of sn-glycerol 3-phosphate to form 1-acyl-sn-glycerol 3-phosphate (lysophosphatidic acid or LPA). Third, the enzyme 1-acyl-sn-glycerol-3-phosphate acyltransferase converts LPA into phosphatidic acid (PA or 1,2-diacyl-sn-glycerol 3-phosphate) by esterifying an acyl-group to the sn-2 position of the glycerol backbone. PA is then transferred to the inner mitochondrial membrane to continue cardiolipin synthesis. Fourth, magnesium-dependent phosphatidate cytidylyltransferase catalyzes the conversion of PA into CDP-diacylglycerol. Fifth, CDP-diacylglycerol--glycerol-3-phosphate 3-phosphatidyltransferase synthesizes phosphatidylglycerophosphate (PGP). Sixth, phosphatidylglycerophosphatase and protein-tyrosine phosphatase dephosphorylates PGP to form phosphatidylglycerol (PG). Last, cardiolipin synthase catalyzes the synthesis of cardiolipin by transferring a phosphatidyl group from a second CDP-diacylglycerol to PG. It requires a divalent metal cation cofactor.

References
PMID 3027100, PMID 3755721, PMID 3015943, PMID 1721057, PMID 16682971, PMID 16141072